Lu2021-Genome scale metabolic models for yeast species of clade Pichiaceae (rpazuki/Organisms-Of-Interest): Glycolysis
Organism: an organism or community that the file does not name
71 reactions and 36 genes.

- 3-methyl-2-oxobutanoate + H+ -> CO2 + isobutyraldehyde in the cytoplasm. 3-methyl-2-oxobutanoate decarboxylase (EC 4.1.1.-, 4.1.1.1, 4.1.1.43, 4.1.1.74), encoded by YDL080C [Komagataella_pastoris@Seq_2436]. PMID 12902239. MetaNetX MNXR94922.
- H+ + isobutyraldehyde + NADH -> isobutanol + NAD in the cytoplasm. aldehyde dehydrogenase (isobutyl alcohol, NAD) (EC 1.1.1.-, 1.1.1.1, 1.1.1.284), encoded by YMR083W [Komagataella_pastoris@Seq_1325] or YDL168W [Komagataella_pastoris@Seq_2258]. PMID 12702265. MetaNetX MNXR95718.
- H+ + isobutyraldehyde + NADPH -> isobutanol + NADP(+) in the cytoplasm. aldehyde dehydrogenase (isobutyl alcohol, NADP) (EC 1.1.1.2), encoded by YCR105W [Komagataella_pastoris@Seq_2162] or YCR105W [Komagataella_pastoris@Seq_2218] or YCR105W [Komagataella_pastoris@Seq_883]. PMID 11742541, 12423374. MetaNetX MNXR95719.
- acetaldehyde + H2O + NADP(+) -> acetate + 2 H+ + NADPH in the cytoplasm. aldehyde dehydrogenase (acetaldehyde, NADP) (EC 1.2.1.4), encoded by YER073W [Komagataella_pastoris@Seq_1070] or YER073W [Komagataella_pastoris@Seq_2821] or YER073W [Komagataella_pastoris@Seq_3390]. PMID 15256563. KEGG R00711; MetaNetX MNXR95750.
- acetate + ATP + CoA -> acetyl-CoA + AMP + diphosphate in the cytoplasm. acetyl-CoA synthetase (EC 6.2.1.1), encoded by YAL054C [Komagataella_pastoris@Seq_1803] or YAL054C [Komagataella_pastoris@Seq_3568]. PMID 8910545. KEGG R00235; MetaNetX MNXR95413.
- H2O + indol-3-ylacetaldehyde + NADP(+) -> 2 H+ + indole-3-acetate + NADPH in the cytoplasm. aldehyde dehydrogenase (indole-3-acetaldehyde, NADP) (EC 1.2.1.4), encoded by YER073W [Komagataella_pastoris@Seq_1070] or YER073W [Komagataella_pastoris@Seq_2821] or YER073W [Komagataella_pastoris@Seq_3390]. MetaNetX MNXR95746.
- (S)-3-methyl-2-oxopentanoate + H+ -> 2-methylbutanal + CO2 in the cytoplasm. 3-methyl-2-oxopentanoate decarboxylase (EC 4.1.1.-, 4.1.1.1, 4.1.1.43, 4.1.1.74), encoded by YDL080C [Komagataella_pastoris@Seq_2436]. PMID 12902239. KEGG R03894; MetaNetX MNXR94925.
- 2-methylbutanal + H+ + NADH -> 2-methylbutanol + NAD in the cytoplasm. aldehyde dehydrogenase (2-methylbutanol, NAD) (EC 1.1.1.-, 1.1.1.1, 1.1.1.284), encoded by YMR083W [Komagataella_pastoris@Seq_1325] or YDL168W [Komagataella_pastoris@Seq_2258]. PMID 12702265. MetaNetX MNXR95716.
- 2-methylbutanal + H+ + NADPH -> 2-methylbutanol + NADP(+) in the cytoplasm. aldehyde dehydrogenase (2-methylbutanol, NADP) (EC 1.1.1.-, 1.1.1.2), encoded by YCR105W [Komagataella_pastoris@Seq_2162] or YCR105W [Komagataella_pastoris@Seq_2218] or YOR120W [Komagataella_pastoris@Seq_604] or YCR105W [Komagataella_pastoris@Seq_883]. PMID 12210903, 12423374. MetaNetX MNXR95717.
- 4-methyl-2-oxopentanoate + H+ -> 3-methylbutanal + CO2 in the cytoplasm. 4-methyl-2-oxopentanoate decarboxylase (EC 4.1.1.-), encoded by YDL080C [Komagataella_pastoris@Seq_2436]. PMID 12902239. MetaNetX MNXR95033.
- 3-methylbutanal + H+ + NADH -> isoamylol + NAD in the cytoplasm. aldehyde dehydrogenase (isoamyl alcohol, NAD) (EC 1.1.1.-, 1.1.1.1, 1.1.1.284), encoded by YMR083W [Komagataella_pastoris@Seq_1325] or YDL168W [Komagataella_pastoris@Seq_2258]. PMID 12702265. KEGG R05685; MetaNetX MNXR95720.
- 3-methylbutanal + H+ + NADPH -> isoamylol + NADP(+) in the cytoplasm. aldehyde dehydrogenase (isoamyl alcohol, NADP) (EC 1.1.1.2), encoded by YCR105W [Komagataella_pastoris@Seq_2162] or YCR105W [Komagataella_pastoris@Seq_2218] or YCR105W [Komagataella_pastoris@Seq_883]. PMID 11742541, 12423374. KEGG R05686; MetaNetX MNXR95721.
- acetate + ATP + CoA -> acetyl-CoA + AMP + diphosphate in the nucleus. acetyl-CoA synthetase nuclear (EC 6.2.1.1), encoded by YAL054C [Komagataella_pastoris@Seq_1803] or YAL054C [Komagataella_pastoris@Seq_3568]. PMID 16857587. KEGG R00235; MetaNetX MNXR95413.
- acetaldehyde + H+ + NADH -> ethanol + NAD in the mitochondrion. mitochondrial alcohol dehydrogenase (EC 1.1.1.1), encoded by YMR083W [Komagataella_pastoris@Seq_1325]. PMID 12499363. KEGG R00754; MetaNetX MNXR95725.
- 2-methylbutanal + H+ + NADH -> 2-methylbutanol + NAD in the mitochondrion. aldehyde dehydrogenase (2-methylbutanol, NAD) (EC 1.1.1.1), encoded by YMR083W [Komagataella_pastoris@Seq_1325]. PMID 12499363. MetaNetX MNXR95716.
- H+ + NADH + phenylacetaldehyde -> 2-phenylethanol + NAD in the cytoplasm. aldehyde dehydrogenase (2-phenylethanol, NAD) (EC 1.1.1.-, 1.1.1.1, 1.1.1.284), encoded by YMR083W [Komagataella_pastoris@Seq_1325] or YDL168W [Komagataella_pastoris@Seq_2258]. PMID 12702265. KEGG R02611; MetaNetX MNXR95722.
- H+ + NADH + phenylacetaldehyde -> 2-phenylethanol + NAD in the mitochondrion. aldehyde dehydrogenase (2-phenylethanol, NAD) (EC 1.1.1.1), encoded by YMR083W [Komagataella_pastoris@Seq_1325]. PMID 12499363. KEGG R02611; MetaNetX MNXR95722.
- H+ + NADPH + phenylacetaldehyde -> 2-phenylethanol + NADP(+) in the cytoplasm. aldehyde dehydrogenase (2-phenylethanol, NADP) (EC 1.1.1.2), encoded by YCR105W [Komagataella_pastoris@Seq_2162] or YCR105W [Komagataella_pastoris@Seq_2218] or YCR105W [Komagataella_pastoris@Seq_883]. PMID 11742541, 12423374. MetaNetX MNXR95723.
- 3-aminopropanal + H2O + NAD -> beta-alanine + 2 H+ + NADH in the cytoplasm. aldehyde dehydrogenase (3-aminopropanal, NAD) (EC 1.2.1.3), encoded by YMR110C [Komagataella_pastoris@Seq_3399] or YMR170C [Komagataella_pastoris@Seq_2723]. PMID 12586697. MetaNetX MNXR95748.
- acetaldehyde + H2O + NAD -> acetate + 2 H+ + NADH in the mitochondrion. aldehyde dehydrogenase (acetylaldehyde, NAD) (EC 1.2.1.5), encoded by YER073W [Komagataella_pastoris@Seq_1070] or YER073W [Komagataella_pastoris@Seq_2821] or YER073W [Komagataella_pastoris@Seq_3390]. PMID 15256563. KEGG R00710; MetaNetX MNXR95749.
- acetate + ATP + CoA -> acetyl-CoA + AMP + diphosphate in the mitochondrion. acetyl-CoA synthetase (EC 6.2.1.1), encoded by YAL054C [Komagataella_pastoris@Seq_1803] or YAL054C [Komagataella_pastoris@Seq_3568]. KEGG R00235; MetaNetX MNXR95413.
- acetaldehyde + H2O + NADP(+) -> acetate + 2 H+ + NADPH in the mitochondrion. aldehyde dehydrogenase (acetylaldehyde, NADP) (EC 1.2.1.5), encoded by YER073W [Komagataella_pastoris@Seq_1070] or YER073W [Komagataella_pastoris@Seq_2821] or YER073W [Komagataella_pastoris@Seq_3390]. PMID 15256563. KEGG R00711; MetaNetX MNXR95750.
- H2O + indol-3-ylacetaldehyde + NAD -> 2 H+ + indole-3-acetate + NADH in the mitochondrion. aldehyde dehydrogenase (indole-3-acetaldehyde, NAD) (EC 1.2.1.5), encoded by YER073W [Komagataella_pastoris@Seq_1070] or YER073W [Komagataella_pastoris@Seq_2821] or YER073W [Komagataella_pastoris@Seq_3390]. KEGG R02678; MetaNetX MNXR95744.
- H2O + indol-3-ylacetaldehyde + NADP(+) -> 2 H+ + indole-3-acetate + NADPH in the mitochondrion. aldehyde dehydrogenase (indole-3-acetaldehyde, NADP) (EC 1.2.1.5), encoded by YER073W [Komagataella_pastoris@Seq_1070] or YER073W [Komagataella_pastoris@Seq_2821] or YER073W [Komagataella_pastoris@Seq_3390]. PMID 9675847. MetaNetX MNXR95746.
- 3-methylbutanal + H+ + NADH -> isoamylol + NAD in the mitochondrion. aldehyde dehydrogenase (isoamyl alcohol, NAD) (EC 1.1.1.1), encoded by YMR083W [Komagataella_pastoris@Seq_1325]. PMID 12499363. KEGG R05685; MetaNetX MNXR95720.
- H+ + isobutyraldehyde + NADH -> isobutanol + NAD in the mitochondrion. aldehyde dehydrogenase (isobutyl alcohol, NAD) (EC 1.1.1.1), encoded by YMR083W [Komagataella_pastoris@Seq_1325]. PMID 12499363. MetaNetX MNXR95718.
- H2O + NAD + phenylacetaldehyde -> 2 H+ + NADH + phenylacetic acid in the cytoplasm. aldehyde dehydrogenase (phenylacetaldehyde, NAD) (EC 1.2.1.3), encoded by YMR170C [Komagataella_pastoris@Seq_2723]. PMID 8801420. KEGG R02536; MetaNetX MNXR95743.
- H+ + indol-3-ylacetaldehyde + NADH -> NAD + tryptophol in the mitochondrion. aldehyde dehydrogenase (tryptophol, NAD) (EC 1.1.1.1), encoded by YMR083W [Komagataella_pastoris@Seq_1325]. PMID 12499363. KEGG R02679; MetaNetX MNXR95724.
- 4-aminobutanal + H2O + NAD -> gamma-aminobutyrate + 2 H+ + NADH in the mitochondrion. Aminobutyraldehyde dehydrogenase (EC 1.2.1.5), encoded by YER073W [Komagataella_pastoris@Seq_1070] or YER073W [Komagataella_pastoris@Seq_2821] or YER073W [Komagataella_pastoris@Seq_3390]. KEGG R02549; MetaNetX MNXR95191.
- D-fructose 1-phosphate <-> D-glyceraldehyde + dihydroxyacetone phosphate in the cytoplasm. D-fructose 1-phosphate D-glyceraldehyde-3-phosphate-lyase (EC 4.1.2.13), encoded by YKL060C [Komagataella_pastoris@Seq_305] or YKL060C [Komagataella_pastoris@Seq_3284]. KEGG R02568; MetaNetX MNXR99460.
- D-fructose 1,6-bisphosphate <-> dihydroxyacetone phosphate + glyceraldehyde 3-phosphate in the cytoplasm. fructose-bisphosphate aldolase (EC 4.1.2.13), encoded by YKL060C [Komagataella_pastoris@Seq_305] or YKL060C [Komagataella_pastoris@Seq_3284]. PMID 8435847. MetaNetX MNXR124532.
- sedoheptulose 1,7-bisphosphate <-> D-erythrose 4-phosphate + dihydroxyacetone phosphate in the cytoplasm. sedoheptulose 1,7-bisphosphate D-glyceraldehyde-3-phosphate-lyase (EC 4.1.2.13), encoded by YKL060C [Komagataella_pastoris@Seq_305] or YKL060C [Komagataella_pastoris@Seq_3284]. KEGG R01829; MetaNetX MNXR99461.
- dihydroxyacetone phosphate <-> glyceraldehyde 3-phosphate in the cytoplasm. triose-phosphate isomerase (EC 5.3.1.1), encoded by YDR050C [Komagataella_pastoris@Seq_965]. PMID 6759603. MetaNetX MNXR104918.
- glyceraldehyde 3-phosphate + NAD + phosphate <-> 1,3-bisphospho-D-glycerate + H+ + NADH in the cytoplasm. glyceraldehyde-3-phosphate dehydrogenase (EC 1.2.1.12), encoded by YJR009C [Komagataella_pastoris@Seq_1327]. PMID 3905788. MetaNetX MNXR100040.
- 1,3-bisphospho-D-glycerate <-> 2,3-bisphospho-D-glyceric acid + H+ in the cytoplasm. diphosphoglyceromutase (EC 5.4.2.11), encoded by YKL152C [Komagataella_pastoris@Seq_2266]. PMID 6313356. KEGG R01662; MetaNetX MNXR107112.
- 1,3-bisphospho-D-glycerate + ADP <-> 3-phosphonato-D-glycerate(3-) + ATP in the cytoplasm. phosphoglycerate kinase (EC 2.7.2.3), encoded by YCR012W [Komagataella_pastoris@Seq_1640]. PMID 6347186. KEGG R01512; MetaNetX MNXR102538.
- 3-phosphonato-D-glycerate(3-) <-> 2-phospho-D-glyceric acid in the cytoplasm. phosphoglycerate mutase (EC 5.4.2.11), encoded by YOR283W [Komagataella_pastoris@Seq_1880] or YKL152C [Komagataella_pastoris@Seq_2266]. PMID 3033435. KEGG R01518; MetaNetX MNXR102547.
- 2-phospho-D-glyceric acid <-> H2O + phosphoenolpyruvate in the cytoplasm. enolase (EC 4.2.1.11), encoded by YPL281C [Komagataella_pastoris@Seq_520]. PMID 7520111. KEGG R00658; MetaNetX MNXR97932.
- ADP + H+ + phosphoenolpyruvate -> ATP + pyruvate in the cytoplasm. pyruvate kinase (EC 2.7.1.40), encoded by YOR347C [Komagataella_pastoris@Seq_2809]. PMID 6185493. KEGG R00200; MetaNetX MNXR103371.
- H+ + pyruvate -> acetaldehyde + CO2 in the cytoplasm. pyruvate decarboxylase (EC 4.1.1.-, 4.1.1.1, 4.1.1.43, 4.1.1.74), encoded by YDL080C [Komagataella_pastoris@Seq_2436]. KEGG R00224; MetaNetX MNXR103379.
- 2 acetaldehyde -> (R)-acetoin in the cytoplasm. acetaldehyde condensation (EC 4.1.1.-, 4.1.1.1, 4.1.1.43, 4.1.1.74), encoded by YDL080C [Komagataella_pastoris@Seq_2436]. PMID 12902239. MetaNetX MNXR95211.
- acetaldehyde + H+ + pyruvate -> (R)-acetoin + CO2 in the cytoplasm. pyruvate decarboxylase (acetoin-forming) (EC 4.1.1.-, 4.1.1.1, 4.1.1.43, 4.1.1.74), encoded by YDL080C [Komagataella_pastoris@Seq_2436]. PMID 12902239. MetaNetX MNXR103380.
- acetaldehyde + H+ + NADH -> ethanol + NAD in the cytoplasm. alcohol dehydrogenase, (acetaldehyde to ethanol) (EC 1.1.1.1), encoded by YMR083W [Komagataella_pastoris@Seq_1325]. PMID 12499363. KEGG R00754; MetaNetX MNXR95725.
- ethanol + NAD -> acetaldehyde + H+ + NADH in the cytoplasm. alcohol dehydrogenase (ethanol to acetaldehyde) (EC 1.1.1.1), encoded by YMR083W [Komagataella_pastoris@Seq_1325]. PMID 12702265. KEGG R00754; MetaNetX MNXR95725.
- acetaldehyde + H2O + NAD -> acetate + H+ + NADH in the cytoplasm. acetaldehyde dehydrogenase (EC 1.2.1.3), encoded by YER073W [Komagataella_pastoris@Seq_1070] or YMR170C [Komagataella_pastoris@Seq_2723] or YER073W [Komagataella_pastoris@Seq_2821] or YER073W [Komagataella_pastoris@Seq_3390] or YMR110C [Komagataella_pastoris@Seq_3399]. KEGG R00711; MetaNetX MNXR95750.
- formaldehyde + glutathione + NAD -> H+ + NADH + S-formylglutathione in the cytoplasm. formaldehyde dehydrogenase (EC 1.1.1.-, 1.1.1.1, 1.1.1.284), encoded by YDL168W [Komagataella_pastoris@Seq_2258]. MetaNetX MNXR99236.
- L-glycine + NAD + THF -> 5,10-methylenetetrahydrofolate + ammonium + CO2 + NADH in the mitochondrion. glycine cleavage system (EC 1.4.4.2, 1.8.1.4, 2.1.2.10), encoded by YAL044C [Komagataella_pastoris@Seq_2805] and YFL018C [Komagataella_pastoris@Seq_3426] and YMR189W [Komagataella_pastoris@Seq_38].
- ATP + D-fructose -> ADP + D-fructose 6-phosphate + H+ in the cytoplasm. hexokinase (D-fructose:ATP) (EC 2.7.1.1), encoded by YGL253W [Komagataella_pastoris@Seq_3333]. KEGG R00760; MetaNetX MNXR106668.
- D-glucose 6-phosphate <-> D-fructose 6-phosphate in the cytoplasm. glucose-6-phosphate isomerase (EC 5.3.1.9), encoded by YBR196C [Komagataella_pastoris@Seq_2027]. PMID 8435847. KEGG R00771; MetaNetX MNXR106678.
- ATP + D-fructose 6-phosphate -> ADP + D-fructose 1,6-bisphosphate + H+ in the cytoplasm. phosphofructokinase (EC 2.7.1.11), encoded by YGR240C [Komagataella_pastoris@Seq_1130] or YGR240C [Komagataella_pastoris@Seq_3575]. PMID 3007939. KEGG R00756; MetaNetX MNXR106666.
- D-fructose 1,6-bisphosphate + H2O -> D-fructose 6-phosphate + phosphate in the cytoplasm. fructose-bisphosphatase (EC 3.1.3.11), encoded by YLR377C [Komagataella_pastoris@Seq_16]. KEGG R00762; MetaNetX MNXR106670.
- ATP + D-glucose -> ADP + D-glucose 6-phosphate + H+ in the cytoplasm. hexokinase (D-glucose:ATP) (EC 2.7.1.1, 2.7.1.2), encoded by YDR516C [Komagataella_pastoris@Seq_3457] or YGL253W [Komagataella_pastoris@Seq_3333]. PMID 6394965. KEGG R00299; MetaNetX MNXR100612.
- D-glucose 6-phosphate <-> D-glucose 1-phosphate in the cytoplasm. phosphoglucomutase (EC 5.4.2.2), encoded by YKL127W [Komagataella_pastoris@Seq_3299]. PMID 18042468, 8119301. KEGG R08639; MetaNetX MNXR102548.
- ATP + D-mannose -> ADP + D-mannose 6-phosphate + H+ in the cytoplasm. hexokinase (D-mannose:ATP) (EC 2.7.1.1), encoded by YGL253W [Komagataella_pastoris@Seq_3333]. KEGG R01326; MetaNetX MNXR95795.
- H+ + indole-3-pyruvate -> CO2 + indol-3-ylacetaldehyde in the cytoplasm. indole-3-pyruvate decarboxylase (EC 4.1.1.-, 4.1.1.1, 4.1.1.43, 4.1.1.74), encoded by YDL080C [Komagataella_pastoris@Seq_2436]. PMID 12902239. KEGG R01974; MetaNetX MNXR100837.
- H+ + indol-3-ylacetaldehyde + NADH -> NAD + tryptophol in the cytoplasm. aldehyde dehydrogenase (tryptophol, NAD) (EC 1.1.1.-, 1.1.1.1, 1.1.1.284), encoded by YMR083W [Komagataella_pastoris@Seq_1325] or YDL168W [Komagataella_pastoris@Seq_2258]. PMID 12702265. KEGG R02679; MetaNetX MNXR95724.
- ATP + oxaloacetate -> ADP + CO2 + phosphoenolpyruvate in the cytoplasm. phosphoenolpyruvate carboxykinase (EC 4.1.1.49), encoded by YKR097W [Komagataella_pastoris@Seq_3622]. KEGG R00341; MetaNetX MNXR103099.
- alpha-D-ribose 1-phosphate(2-) <-> ribose-5-phosphate in the cytoplasm. phosphopentomutase (EC 5.4.2.2, 5.4.2.7), encoded by YKL127W [Komagataella_pastoris@Seq_3299] or YMR278W [Komagataella_pastoris@Seq_4194]. MetaNetX MNXR103115.
- CoA + NAD + pyruvate -> acetyl-CoA + CO2 + NADH in the mitochondrion. pyruvate dehydrogenase (EC 1.2.4.1, 1.8.1.4, 2.3.1.12), encoded by YBR221C [Komagataella_pastoris@Seq_3053] and YER178W [Komagataella_pastoris@Seq_3626] and YFL018C [Komagataella_pastoris@Seq_3426] and YGR193C [Komagataella_pastoris@Seq_3767] and YNL071W [Komagataella_pastoris@Seq_4502]. PMID 8433986. KEGG R00209; MetaNetX MNXR102425.
- 5,10-methenyl-THF + H2O -> 5-formyltetrahydrofolic acid + H+ in the mitochondrion. tetrahydrofolate aminomethyltransferase (EC 1.4.4.2, 1.8.1.4, 2.1.2.10), encoded by YAL044C [Komagataella_pastoris@Seq_2805] and YFL018C [Komagataella_pastoris@Seq_3426] and YMR189W [Komagataella_pastoris@Seq_38]. MetaNetX MNXR99614.
- UDP-D-glucose <-> UDP-D-galactose in the cytoplasm. UDPglucose 4-epimerase (EC 5.1.3.2, 5.1.3.3), encoded by YBR019C [Komagataella_pastoris@Seq_801]. MetaNetX MNXR105057.
- H+ + L-glycine + lipoamide -> CO2 + S(8)-aminomethyldihydrolipoamide in the mitochondrion. glycine-cleavage complex (lipoamide) (EC 1.4.4.2, 1.8.1.4, 2.1.2.10), encoded by YAL044C [Komagataella_pastoris@Seq_2805] and YFL018C [Komagataella_pastoris@Seq_3426] and YMR189W [Komagataella_pastoris@Seq_38]. MetaNetX MNXR100065.
- S(8)-aminomethyldihydrolipoamide + THF -> 5,10-methylenetetrahydrofolate + ammonium + dihydrolipoamide in the mitochondrion. glycine-cleavage system (lipoamide) (EC 1.4.4.2, 1.8.1.4, 2.1.2.10), encoded by YAL044C [Komagataella_pastoris@Seq_2805] and YFL018C [Komagataella_pastoris@Seq_3426] and YMR189W [Komagataella_pastoris@Seq_38].
- dihydrolipoamide + NAD -> H+ + lipoamide + NADH in the mitochondrion. glycine-cleavage complex (lipoamide) (EC 1.2.4.2, 1.4.4.2, 1.8.1.4, 2.1.2.10, 2.3.1.61), encoded by YDR148C [Komagataella_pastoris@Seq_1103] and YFL018C [Komagataella_pastoris@Seq_3426] and YIL125W [Komagataella_pastoris@Seq_2924]. KEGG R01698; MetaNetX MNXR100066.
- 2-oxoglutarate + H+ + lipoamide -> CO2 + S(8)-succinyldihydrolipoamide in the mitochondrion. oxoglutarate dehydrogenase (lipoamide) (EC 1.2.4.2, 1.8.1.4, 2.3.1.61), encoded by YDR148C [Komagataella_pastoris@Seq_1103] and YFL018C [Komagataella_pastoris@Seq_3426] and YIL125W [Komagataella_pastoris@Seq_2924]. PMID 10224250. MetaNetX MNXR95657.
- CoA + S(8)-succinyldihydrolipoamide -> dihydrolipoamide + succinyl-CoA in the mitochondrion. oxoglutarate dehydrogenase (dihydrolipoamide S-succinyltransferase) (EC 1.2.4.2, 1.8.1.4, 2.3.1.61), encoded by YDR148C [Komagataella_pastoris@Seq_1103] and YFL018C [Komagataella_pastoris@Seq_3426] and YIL125W [Komagataella_pastoris@Seq_2924]. PMID 2178788. MetaNetX MNXR95656.
- H+ + L-glycine + lipoylprotein -> CO2 + S(8)-aminomethyldihydrolipoylprotein in the mitochondrion. glycine-cleavage complex (lipoylprotein) (EC 1.4.4.2, 1.8.1.4, 2.1.2.10), encoded by YAL044C [Komagataella_pastoris@Seq_2805] and YFL018C [Komagataella_pastoris@Seq_3426] and YMR189W [Komagataella_pastoris@Seq_38]. KEGG R03425; MetaNetX MNXR100067.
- S(8)-aminomethyldihydrolipoylprotein + THF -> 5,10-methylenetetrahydrofolate + ammonium + dihydrolipoylprotein in the mitochondrion. glycine-cleavage complex (lipoylprotein) (EC 1.4.4.2, 1.8.1.4, 2.1.2.10), encoded by YAL044C [Komagataella_pastoris@Seq_2805] and YFL018C [Komagataella_pastoris@Seq_3426] and YMR189W [Komagataella_pastoris@Seq_38].
- dihydrolipoylprotein + NAD -> H+ + lipoylprotein + NADH in the mitochondrion. glycine-cleavage complex (lipoylprotein) (EC 1.4.4.2, 1.8.1.4, 2.1.2.10), encoded by YAL044C [Komagataella_pastoris@Seq_2805] and YFL018C [Komagataella_pastoris@Seq_3426] and YMR189W [Komagataella_pastoris@Seq_38]. KEGG R03815; MetaNetX MNXR100069.
- ATP + sedoheptulose 7-phosphate -> ADP + H+ + sedoheptulose 1,7-bisphosphate in the cytoplasm. phosphofructokinase (s7p) (EC 2.7.1.11), encoded by YGR240C [Komagataella_pastoris@Seq_1130] or YGR240C [Komagataella_pastoris@Seq_3575]. KEGG R01843; MetaNetX MNXR102510.
- sedoheptulose 1,7-bisphosphate -> phosphate + sedoheptulose 7-phosphate in the cytoplasm. sedoheptulose bisphosphatase (EC 3.1.3.37), encoded by YKR043C [Komagataella_pastoris@Seq_2830]. PMID 21663798, 22672422. KEGG R01845; MetaNetX MNXR104279.